One subsystem of combined_model (LewisLabUCSD/celegans_reconciliation), a genome-scale metabolic model of an organism or community that the file does not name: 3 reactions and 3 genes.

reaction | equation | compartment | EC | gene rule | PMID
alphaKG reductase | NAD+ + (S)-2-Hydroxyglutarate <=> H+ + NADH + 2-Oxoglutarate | cytosol | - | C31C9.2 | -
(S)-3-Hydroxybutanoate:2-oxoglutarate oxidoreductase | 2-Oxoglutarate + (S)-3-Hydroxybutanoate <=> Acetoacetate + (S)-2-Hydroxyglutarate | mitochondrion | - | Y38F1A.6 | -
(S) 3-hydroxybutyryl-CoA hydrolase | H2O + (S)-3-Hydroxybutanoyl-CoA => H+ + CoA + (S)-3-Hydroxybutanoate | cytosol | - | F09F7.4 | -

Subsystem: Butanoate metabolism (indirect)